KBase model GCF_000178955.2: Glyoxylate and dicarboxylate metabolism
Organism: Granulicella mallensis MP5ACTX8
9 reactions and 13 genes.
The model file names no subsystems; reactions are grouped by the subsystem or pathway that their identifiers have in BiGG, VMH, KEGG or MetaCyc, so a group may be only a fragment of its pathway.

1. (R)-Glycerate:NAD+ oxidoreductase, EC 1.1.1.60
   NAD + Glycerate ⇌ NADH + H+ + Tartronate semialdehyde  (cytosol)
   Genes: ACIX8_RS10750
   KEGG R01745

2. hydroxypyruvate aldose-ketose-isomerase, EC 5.3.1.22
   Hydroxypyruvate ⇌ Tartronate semialdehyde  (cytosol)
   Genes: ACIX8_RS17310
   KEGG R01394

3. (R)-Glycerate:NADP+ oxidoreductase, EC 1.1.1.60
   NADP + Glycerate ⇌ NADPH + H+ + Tartronate semialdehyde  (cytosol)
   Genes: ACIX8_RS10750
   KEGG R01747

4. hydrogen-peroxide:hydrogen-peroxide oxidoreductase, EC 1.11.1.21, 1.11.1.6
   2 H2O2 → 2 H2O + O2  (cytosol)
   Genes: ACIX8_RS09455 and ACIX8_RS07950 and ACIX8_RS17035
   KEGG R00009

5. 4-hydroxy-2-oxoglutarate glyoxylate-lyase (pyruvate-forming), EC 4.1.3.16, 4.1.3.42
   4-Hydroxy-2-oxoglutarate ⇌ Pyruvate + Glyoxalate  (cytosol)
   Genes: ACIX8_RS18075
   KEGG R00470

6. aldehyde dehydrogenase (glyoxylate, NAD)
   H2O + NAD + Glyoxalate ⇌ NADH + 2 H+ + Oxalate  (cytosol)
   Genes: ACIX8_RS16850

7. 10-Formyltetrahydrofolate amidohydrolase, EC 3.5.1.10
   H2O + 10-Formyltetrahydrofolate → Formate + H+ + Tetrahydrofolate  (cytosol)
   Genes: ACIX8_RS05145
   KEGG R00944

8. Formate:NAD+ oxidoreductase, EC 1.17.1.9, 1.2.1.2
   NAD + Formate → NADH + CO2  (cytosol)
   Genes: ACIX8_RS12635 or (ACIX8_RS04310 and ACIX8_RS10805) or ACIX8_RS12640
   KEGG R00519

9. 2-Phosphoglycolate phosphohydrolase, EC 3.1.3.18
   H2O + 2-Phosphoglycolate → Phosphate + Glycolate  (cytosol)
   Genes: ACIX8_RS15130
   KEGG R01334